NeH1_transposed_filled_constrained (YahyaFarooqi/AntiGEM): genome-scale metabolic model of Bacillus subtilis subsp. subtilis str. 168
File NeH1_transposed_filled_constrained.xml in the GitHub repository YahyaFarooqi/AntiGEM.

The model has 342 reactions, 353 metabolites and 347 genes. Metabolites by compartment: cytosol 333, extracellular space 20.
The model file names no subsystems; reactions are grouped by the subsystem or pathway that their identifiers have in BiGG, VMH, KEGG or MetaCyc, so a group may be only a fragment of its pathway.

Subsystems (reactions, genes):
- Lipids: 28, 21
- Nucleotide Salvage Pathway: 28, 20
- Cofactor and Prosthetic Group Biosynthesis: 24, 24
- Membrane Lipid Metabolism: 17, 10
- Cell Envelope Biosynthesis: 17, 18
- Exchange and demand reactions: 16, 0
- Purine and Pyrimidine Biosynthesis: 16, 15
- Valine, leucine, and isoleucine metabolism: 15, 14
- Tyrosine, Tryptophan, and Phenylalanine Metabolism: 12, 13
- Arginine and proline metabolism: 11, 16
- Transport: 10, 15
- Amino acids and related molecules: 9, 10
- Threonine and Lysine Metabolism: 9, 11
- Cell wall: 9, 13
- Transport, extracellular: 8, 14
- Citric Acid Cycle: 8, 14
- Folate Metabolism: 7, 9
- Methionine Metabolism: 7, 6
- Pentose phosphate pathway: 7, 6
- Fatty acid synthesis: 7, 9
- Histidine metabolism: 6, 6
- Glycolysis / Gluconeogenesis: 5, 6
- Fatty Acid Degradation: 5, 9
- Alternate Carbon Metabolism: 5, 6
- Alanine and Aspartate Metabolism: 4, 6
- Glycine and Serine Metabolism: 4, 4
- Membrane bioenergetics: 3, 10
- Anaplerotic Reactions: 3, 3
- Valine, leucine and isoleucine degradation: 3, 4
- Coenzymes and prosthetic groups: 2, 2
- Biomass and maintenance functions: 2, 0
- Oxidative Phosphorylation: 2, 12
- Nucleotide Metabolism: 2, 2
- Purine metabolism: 2, 2
- Terpenoid backbone biosynthesis: 2, 0
- Teichoic acid biosynthesis: 2, 3
- Glutamate metabolism: 2, 3
- Glyoxylate and dicarboxylate metabolism: 2, 4
- Nucleotides and nucleic acids: 2, 4
- Ubiquinone and other terpenoid-quinone biosynthesis: 1, 1
- Fructose and mannose metabolism: 1, 2
- Carbohydrate Metabolism: 1, 1
- Sulfur metabolism: 1, 1
- Alternate Carbon, Butanediol Metabolism: 1, 7
- Purine metabolism (De novo): 1, 2
- Glycerolipid metabolism: 1, 2
- ROS Detoxification: 1, 3
- Cholesterol metabolism: 1, 0
- Folate biosynthesis: 1, 1
- Butanoate metabolism: 1, 0
- Glycerophospholipid metabolism: 1, 1
- Pyrimidine metabolism: 1, 1
- Pyruvate metabolism: 1, 1
- Nucleotides: 1, 1
- Carbohydrates and related molecules: 1, 3
- Photorespiration/Glyoxylate Degredation: 1, 2
- Phosphate and sulfur: 1, 2
- Aminosugars metabolism: 1, 2

Biomass reaction B subtilis biomass  demand: 0.000367 10-Formyltetrahydrofolate + 0.266902 L-Alanine + 0.00467 AMP + 0.193021 L-Arginine + 0.147987 L-Asparagine + 0.148014 L-Aspartate + 105.053 ATP + 0.003205 Calcium + 5e-06 Cardiolipin B subtilis + 0.000251 CDP + 0.001042 CMP + 0.038902 CTP + 0.05699 L-Cysteine + 0.00011 Diglucosyl 1 2 diacylglycerol + 0.022982 DATP + 0.01738 DCTP + 0.017398 DGTP + 0.022899 DTTP + 0.00345 Iron (Fe3+) + 0.00018 GDP + 0.260335 L-Glutamine + 0.260378 L-Glutamate + 0.408288 Glycine + 0.000503 GMP + 0.003624 Glycerol teichoic acid n45 unlinked unsubstituted + 0.002347 Glycerol teichoic acid n45 unlinked D ala substituted + 0.001819 Glycerol teichoic acid n45 unlinked glucose substituted + 0.062667 GTP + 105 H2O + 0.081739 L-Histidine + 0.269905 L-Isoleucine + 0.706312 Potassium + 0.346445 L-Leucine + 7e-06 Lipoteichoic acid n24 linked glucose substituted + 6e-06 Lipoteichoic acid n24 linked N acetyl D glucosamine + 1.8e-05 Lipoteichoic acid n24 linked D alanine substituted + 1.5e-05 Lipoteichoic acid n24 linked unsubstituted + 0.323093 L-Lysine + 2.2e-05 Lysylphophatidylglycerol + 8.6e-05 Monoglucosyl 1 2 diacylglycerol + 0.113326 L-Methionine + 0.101714 Magnesium + 0.000266 Menaquinol 7 + 0.016164 Nicotinamide adenine dinucleotide + 0.000934 Nicotinamide adenine dinucleotide phosphate + 0.000216 Nicotinamide adenine dinucleotide phosphate - reduced + 0.101817 Peptidoglycan subunit of Bacillus subtilis + 0.000176 Phosphatidylglycerol B subtils + 0.175939 L-Phenylalanine + 0.000918 Diphosphate + 0.160642 L-Proline + 0.00056 Phosphatidylethanolamine B subtilis + 0.216213 L-Serine + 6.6e-05 Triglucosyl 1 2 diacylglycerol + 0.003112 Minor teichoic acid acetylgalactosamine glucose phosphate n30 + 0.186317 L-Threonine + 0.054336 L-Tryptophan + 0.110824 L-Tyrosine + 0.041501 UTP + 0.306734 L-Valine => 104.997 ADP + 105 H+ + 104.986 Phosphate